Cardiolipin Biosynthesis CL(i-12:0/i-16:0/a-15:0/i-14:0) (SMP0052399, PW053307)

Organism: Homo sapiens
Category: Disease

Summary:
Cardiolipin (CL) is an important component of the inner mitochondrial membrane where it constitutes about 20% of the total lipid composition. It is essential for the optimal function of numerous enzymes that are involved in mitochondrial energy metabolism. (Wikipedia) Cardiolipin biosynthesis occurs mainly in the mitochondria, but there also exists an alternative synthesis route for CDP-diacylglycerol that takes place in the endoplasmic reticulum. This second route may supplement this pathway. All membrane-localized enzymes are coloured dark green in the image. First, dihydroxyacetone phosphate (or glycerone phosphate) from glycolysis is used by the cytosolic enzyme glycerol-3-phosphate dehydrogenase [NAD(+)] to synthesize sn-glycerol 3-phosphate. Second, the mitochondrial outer membrane enzyme glycerol-3-phosphate acyltransferase esterifies an acyl-group to the sn-1 position of sn-glycerol 3-phosphate to form 1-acyl-sn-glycerol 3-phosphate (lysophosphatidic acid or LPA). Third, the enzyme 1-acyl-sn-glycerol-3-phosphate acyltransferase converts LPA into phosphatidic acid (PA or 1,2-diacyl-sn-glycerol 3-phosphate) by esterifying an acyl-group to the sn-2 position of the glycerol backbone. PA is then transferred to the inner mitochondrial membrane to continue cardiolipin synthesis. Fourth, magnesium-dependent phosphatidate cytidylyltransferase catalyzes the conversion of PA into CDP-diacylglycerol. Fifth, CDP-diacylglycerol--glycerol-3-phosphate 3-phosphatidyltransferase synthesizes phosphatidylglycerophosphate (PGP). Sixth, phosphatidylglycerophosphatase and protein-tyrosine phosphatase dephosphorylates PGP to form phosphatidylglycerol (PG). Last, cardiolipin synthase catalyzes the synthesis of cardiolipin by transferring a phosphatidyl group from a second CDP-diacylglycerol to PG. It requires a divalent metal cation cofactor. Newly synthesized cardiolipins undergo remodeling, a process carried out by the enzyme tafazzin. A mutated tafazzin gene disrupts this post-synthetic remodeling and causes Barth syndrome (BTHS), an X-linked human disease (PMID: 16973164). BTHS patients seem to lack acyl specificity and consequently, many potential cardiolipin species can exist (PMID: 16226238).

Reactions and transport:
1. NADH + Dihydroxyacetone phosphate + Hydrogen Ion => NAD + Glycerol 3-phosphate; catalyst: Glycerol-3-phosphate dehydrogenase [NAD(+)], cytoplasmic (GPD1)
2. Isododecanoyl-CoA + Glycerol 3-phosphate => Coenzyme A + LPA(i-12:0/0:0); catalyst: Glycerol-3-phosphate acyltransferase 1, mitochondrial (GPAM)
3. LPA(i-12:0/0:0) + Isohexadecanoyl-CoA => Coenzyme A + PA(i-12:0/i-16:0); catalyst: 1-acyl-sn-glycerol-3-phosphate acyltransferase epsilon (AGPAT5)
4. Cytidine triphosphate + PA(i-12:0/i-16:0) => CDP-DG(i-12:0/i-16:0) + Pyrophosphate; catalyst: Phosphatidate cytidylyltransferase 2 (CDS2); EC 2.7.7.41
5. CDP-DG(i-12:0/i-16:0) + Glycerol 3-phosphate => Cytidine monophosphate + PGP(i-12:0/i-16:0); catalyst: CDP-diacylglycerol--glycerol-3-phosphate 3-phosphatidyltransferase, mitochondrial (PGS1); EC 2.7.8.5
6. Water + PGP(i-12:0/i-16:0) => PG(i-12:0/i-16:0) + Phosphate; catalyst: Phosphatidylglycerophosphatase and protein-tyrosine phosphatase 1 (PTPMT1)
7. CDP-DG(a-15:0/i-14:0) + PG(i-12:0/i-16:0) => Cytidine monophosphate + CL(i-12:0/i-16:0/a-15:0/i-14:0); catalyst: Cardiolipin synthase (CRLS1)

Linked pathways:
Glycolysis via Dihydroxyacetone phosphate

Proteins:
Phosphatidate cytidylyltransferase 2 (CDS2, O95674); Cardiolipin synthase (CRLS1, Q9UJA2); CDP-diacylglycerol--glycerol-3-phosphate 3-phosphatidyltransferase, mitochondrial (PGS1, Q32NB8); Glycerol-3-phosphate acyltransferase 1, mitochondrial (GPAM, Q9HCL2); Glycerol-3-phosphate dehydrogenase [NAD(+)], cytoplasmic (GPD1, P21695); Phosphatidylglycerophosphatase and protein-tyrosine phosphatase 1 (PTPMT1, Q8WUK0); 1-acyl-sn-glycerol-3-phosphate acyltransferase epsilon (AGPAT5, Q9NUQ2)

Metabolites:
CDP-DG(a-15:0/i-14:0); CDP-DG(i-12:0/i-16:0); CL(i-12:0/i-16:0/a-15:0/i-14:0); Coenzyme A; Cytidine monophosphate; Cytidine triphosphate; Dihydroxyacetone phosphate; Glycerol 3-phosphate; Hydrogen Ion; Isododecanoyl-CoA; Isohexadecanoyl-CoA; LPA(i-12:0/0:0); NAD; NADH; PA(i-12:0/i-16:0); PG(i-12:0/i-16:0); PGP(i-12:0/i-16:0); Phosphate; Pyrophosphate; Water

References:
PMID 16678169, PMID 21173190, PMID 22409430, PMID 18238778, PMID 16460752, PMID 24549054, PMID 7772607, PMID 14702039, PMID 17974005